Streptomycin biosynthesis in Pelosinus fermentans JBW45
Subsystem of KBase model GCF_000271665.2, a genome-scale metabolic model of Pelosinus fermentans JBW45. It holds 5 reactions and 7 genes.
The model file names no subsystems; reactions are grouped by the subsystem or pathway that their identifiers have in BiGG, VMH, KEGG or MetaCyc, so a group may be only a fragment of its pathway.

- Glucose-1-phosphate + TTP <=> PPi + dTDPglucose in the cytosol. dTTP:alpha-D-glucose-1-phosphate thymidylyltransferase (EC 2.7.7.24), encoded by JBW_RS03255 and JBW_RS03465. KEGG R02328.
- dTDPglucose => H2O + dTDP-4-oxo-6-deoxy-D-glucose in the cytosol. dTDPglucose 4,6-hydro-lyase (EC 4.2.1.46), encoded by JBW_RS03460 and JBW_RS03250. KEGG R06513.
- dTDP-4-oxo-6-deoxy-D-glucose <=> dTDP-4-oxo-L-rhamnose in the cytosol. dTDP-4-dehydro-6-deoxy-D-glucose 3,5-epimerase (EC 5.1.3.13), encoded by JBW_RS03260. KEGG R06514.
- NADP + dTDP-rhamnose <=> NADPH + H+ + dTDP-4-oxo-L-rhamnose in the cytosol. dTDP-6-deoxy-L-mannose:NADP+ 4-oxidoreductase (EC 1.1.1.133), encoded by JBW_RS03245. KEGG R02777.
- ATP + D-Glucose <=> ADP + H+ + D-glucose-6-phosphate in the cytosol. ATP:D-glucose 6-phosphotransferase (EC 2.7.1.1, 2.7.1.2), encoded by JBW_RS07200. KEGG R00299.

Genes: JBW_RS03260, JBW_RS03460, JBW_RS03250, JBW_RS03255, JBW_RS03465, JBW_RS07200, JBW_RS03245